Folate biosynthesis in Limosilactobacillus reuteri
Subsystem of Lactobacillus reuteri strain TMW1.656 (Tjmoutinho/Lactobacillus), a genome-scale metabolic model of Limosilactobacillus reuteri. It holds 10 reactions and 7 genes.
The model file names no subsystems; reactions are grouped by the subsystem or pathway that their identifiers have in BiGG, VMH, KEGG or MetaCyc, so a group may be only a fragment of its pathway.

- Dihydroneopterin ⇌ Glycolaldehyde + 6-hydroxymethyl dihydropterin in the cytosol. 2-amino-4-hydroxy-6-(D-erythro-1,2,3-trihydroxypropyl)-7,8-dihydropteridine glycolaldehyde-lyase (EC 4.1.2.25), encoded by 1598__SBML_DOT[SBML_DOT__peg_._1110.
- ATP + 6-hydroxymethyl dihydropterin ⇌ AMP + H+ + 2-Amino-4-hydroxy-6-hydroxymethyl-7-8-dihydropteridinediphosphate in the cytosol. ATP:2-amino-4-hydroxy-6-hydroxymethyl-7,8-dihydropteridine 6'-pyrophosphotransferase (EC 2.7.6.3), encoded by 1598__SBML_DOT[SBML_DOT__peg_._1109.
- ABEE + 2-Amino-4-hydroxy-6-hydroxymethyl-7-8-dihydropteridinediphosphate → PPi + H+ + Dihydropteroate in the cytosol. 2-amino-4-hydroxy-6-hydroxymethyl-7,8-dihydropteridine-diphosphate:4-aminobenzoate 2-amino-4-hydroxydihydropteridine-6-methenyltransferase (EC 2.5.1.15), encoded by 1598__SBML_DOT[SBML_DOT__peg_._1105 or 1598__SBML_DOT[SBML_DOT__peg_._1673.
- ABEE + 6-hydroxymethyl dihydropterin ⇌ H2O + Dihydropteroate in the cytosol. 2-amino-4-hydroxy-6-hydroxymethyl-7,8-dihydropteridine:4-aminobenzoate 2-amino-4-hydroxydihydropteridine-6-methenyltransferase (EC 2.5.1.15), encoded by 1598__SBML_DOT[SBML_DOT__peg_._1105 or 1598__SBML_DOT[SBML_DOT__peg_._1673.
- ATP + L-Glutamate + Dihydropteroate → ADP + Phosphate + H+ + Dihydrofolate in the cytosol. 7,8-dihydropteroate:L-glutamate ligase (ADP-forming) (EC 6.3.2.12, 6.3.2.17), encoded by (1598__SBML_DOT[SBML_DOT__peg_._1107 or 1598__SBML_DOT[SBML_DOT__peg_._355) and (1598__SBML_DOT[SBML_DOT__peg_._1107 or 1598__SBML_DOT[SBML_DOT__peg_._355).
- H2O + GTP → Formamidopyrimidine nucleoside triphosphate in the cytosol. GTP 8,9-hydrolase (EC 3.5.4.16), encoded by 1598__SBML_DOT[SBML_DOT__peg_._1108.
- H2O + Formamidopyrimidine nucleoside triphosphate ⇌ Formate + H+ + 2,5-Diaminopyrimidine nucleoside triphosphate in the cytosol. formamidopyrimidine nucleoside triphosphate amidohydrolase (EC 3.5.4.16), encoded by 1598__SBML_DOT[SBML_DOT__peg_._1108.
- 2,5-Diaminopyrimidine nucleoside triphosphate ⇌ 2,5-Diamino-6-(5'-triphosphoryl-3',4'-trihydroxy-2'-oxopentyl)- amino-4-oxopyrimidine in the cytosol. 2,5-Diaminopyrimidine nucleoside triphosphate mutase (EC 3.5.4.16), encoded by 1598__SBML_DOT[SBML_DOT__peg_._1108.
- 2,5-Diamino-6-(5'-triphosphoryl-3',4'-trihydroxy-2'-oxopentyl)- amino-4-oxopyrimidine → H2O + 7,8-Dihydroneopterin 3'-triphosphate in the cytosol. 2-Amino-4-hydroxy-6-(erythro-1,2,3-trihydroxypropyl) dihydropteridine triphosphate hydrolase (EC 3.5.4.16), encoded by 1598__SBML_DOT[SBML_DOT__peg_._1108.
- ATP + L-Glutamate + Tetrahydrofolate → ADP + Phosphate + H+ + THF-L-glutamate in the cytosol. Tetrahydrofolate:L-glutamate gamma-ligase (ADP-forming) (EC 6.3.2.17), encoded by (1598__SBML_DOT[SBML_DOT__peg_._1107 or 1598__SBML_DOT[SBML_DOT__peg_._355) and (1598__SBML_DOT[SBML_DOT__peg_._1107 or 1598__SBML_DOT[SBML_DOT__peg_._355).